One subsystem of AGORA 1.03 Enterococcus saccharolyticus DSM8903, a genome-scale metabolic model of Enterococcus saccharolyticus DSM8903: 6 reactions and 7 genes.

1. b-galactosidase, EC 3.2.1.108, 3.2.1.23
   Water + Lactose -> D-Galactose + D-glucose  (cytosol)
   Genes: (g.1031.peg.2553 or g.1031.peg.906) or (g.1031.peg.2553 or g.1031.peg.906)

2. Galactokinase
   ATP + D-Galactose -> ADP + (2R,3R,4S,5R,6R)-3,4,5-trihydroxy-6-(hydroxymethyl)oxan-2-yl phosphate + proton  (cytosol)
   Genes: g.1031.peg.277

3. Galactose-1-Phosphate Uridylyltransferase, EC 2.7.7.10, 2.7.7.64
   (2R,3R,4S,5R,6R)-3,4,5-trihydroxy-6-(hydroxymethyl)oxan-2-yl phosphate + proton + UTP <-> Diphosphate + UDP-D-galactose(2-)  (cytosol)
   Genes: g.1031.peg.169

4. UDPglucose 4-Epimerase, EC 5.1.3.2
   UDPglucose <-> UDP-D-galactose(2-)  (cytosol)
   Genes: g.1031.peg.209 or g.1031.peg.828

5. UDPglucose-Hexose-1-Phosphate Uridylyltransferase, EC 2.7.7.12
   (2R,3R,4S,5R,6R)-3,4,5-trihydroxy-6-(hydroxymethyl)oxan-2-yl phosphate + UDPglucose <-> D-Glucose 1-phosphate + UDP-D-galactose(2-)  (cytosol)

6. UTP-Glucose-1-Phosphate Uridylyltransferase
   D-Glucose 1-phosphate + proton + UTP <-> Diphosphate + UDPglucose  (cytosol)
   Genes: g.1031.peg.48

Subsystem: Galactose metabolism